Heme synthesis in Streptococcus agalactiae GB00933
Subsystem of AGORA2 Streptococcus agalactiae GB00933, a genome-scale metabolic model of Streptococcus agalactiae GB00933, version 2.01. It holds 7 reactions and 1 gene.

- Fe2+ + Protoporphyrin → 2 H+ + Protoheme in the cytosol. Ferrochelatase, Cytosol, no gene assigned.
- L-Glutamate 1-semialdehyde ⇌ 5-Amino-4-oxopentanoate in the cytosol. glutamate-1-semialdehyde aminotransferase (EC 5.4.3.8), no gene assigned.
- 2 5-Amino-4-oxopentanoate → 2 H2O + H+ + Porphobilinogen in the cytosol. Porphobilinogen Synthase (EC 4.2.1.24), no gene assigned.
- H2O + 4 Porphobilinogen → Hydroxymethylbilane + 4 Ammonium in the cytosol. Hydroxymethylbilane Synthase (EC 2.5.1.61, 4.3.1.8), no gene assigned.
- Hydroxymethylbilane → H2O + Uroporphyrinogen III in the cytosol. Uroporphyrinogen-Iii Synthase (EC 4.2.1.75), no gene assigned.
- 4 H+ + Uroporphyrinogen III → 4 CO2 + Coproporphyrinogen III in the cytosol. Uroporphyrinogen Decarboxylase (Uroporphyrinogen Iii) (EC 4.1.1.37), no gene assigned.
- Coproporphyrinogen III + 2 H+ + O2 → 2 CO2 + 2 H2O + Protoporphyrinogen IX in the cytosol. Coproporphyrinogen Oxidase (O2 Required) (EC 1.3.3.3), encoded by SAG0364_RS116020.